Pentose phosphate pathway in Bifidobacterium mongoliense DSM 21395
Subsystem of AGORA2 Bifidobacterium mongoliense DSM 21395, a genome-scale metabolic model of Bifidobacterium mongoliense DSM 21395, version 2.01. It holds 18 reactions and 19 genes.

1. Deoxyribokinase (DRBK), EC 2.7.1.15
   ATP + 2-deoxy-D-ribose -> 2-deoxy-D-ribose 5-phosphate(2-) + ADP + H+  (cytosol)
   Genes: g.239961.CDS.652 or g.239961.CDS.675

2. Sedoheptulose 1,7-bisphosphate D-glyceraldehyde-3-phosphate-lyase (FBA3), EC 4.1.2.13
   Sedoheptulose 1,7-bisphosphate <-> Dihydroxyacetone phosphate + D-Erythrose 4-phosphate  (cytosol)
   Genes: g.239961.CDS.1282 or g.239961.CDS.736

3. Transaldolase (TALA), EC 2.2.1.2
   Glyceraldehyde 3-phosphate + Sedoheptulose 7-phosphate <-> D-Erythrose 4-phosphate + D-Fructose 6-phosphate  (cytosol)
   Genes: 547043.8.1240_41.peg

4. Transketolase (TKT2), EC 2.2.1.1
   D-Erythrose 4-phosphate + D-xylulose 5-phosphate(2-) <-> D-Fructose 6-phosphate + Glyceraldehyde 3-phosphate  (cytosol)
   Genes: 547043.8.1241_42.peg

5. phosphoketolase (PKL), EC 4.1.2.9
   phosphate + D-xylulose 5-phosphate(2-) <-> Acetyl phosphate + Glyceraldehyde 3-phosphate + H2O  (cytosol)

6. Transketolase (TKT1), EC 2.2.1.1
   alpha-D-Ribose 5-phosphate + D-xylulose 5-phosphate(2-) <-> Glyceraldehyde 3-phosphate + Sedoheptulose 7-phosphate  (cytosol)
   Genes: 547043.8.1241_42.peg

7. beta-D-Glucose-6-phosphateNADP+ 1-oxoreductase (G6PBDH), EC 1.1.1.49
   beta-D-glucose 6-phosphate + NADP+ <-> 6-phospho-D-glucono-1,5-lactone + H+ + NADPH  (cytosol)
   Genes: 547043.8.998_46.peg

8. 6-Phosphogluconolactonase (PGL), EC 3.1.1.31
   6-phospho-D-glucono-1,5-lactone + H2O -> 6-Phospho-D-gluconate + H+  (cytosol)
   Genes: 547043.8.1000_31.peg

9. Phosphogluconate Dehydrogenase (GND), EC 1.1.1.351, 1.1.1.44
   6-Phospho-D-gluconate + NADP+ -> CO2 + NADPH + D-ribulose 5-phosphate(2-)  (cytosol)
   Genes: 547043.8.426_18.peg or 547043.8.995_18.peg

10. Ribulose 5-Phosphate 3-Epimerase (RPE), EC 5.1.3.1
   D-ribulose 5-phosphate(2-) <-> D-xylulose 5-phosphate(2-)  (cytosol)
   Genes: g.239961.CDS.1835 or g.239961.CDS.1448

11. Ribose-5-Phosphate Isomerase (RPI), EC 5.3.1.6
   alpha-D-Ribose 5-phosphate <-> D-ribulose 5-phosphate(2-)  (cytosol)
   Genes: 547043.8.252_39.peg

12. glucose 6-phosphate dehydrogenase (G6PDH2)
   D-Glucose 6-phosphate + NADP+ -> 6-phospho-D-glucono-1,5-lactone + H+ + NADPH  (cytosol)
   Genes: 547043.8.998_46.peg

13. gluconokinase (GNK), EC 2.7.1.12
   ATP + D-gluconate -> 6-Phospho-D-gluconate + ADP + H+  (cytosol)
   Genes: g.239961.CDS.4 or g.239961.CDS.4

14. Ribokinase (RBK), EC 2.7.1.15
   ATP + D-ribose -> ADP + H+ + alpha-D-Ribose 5-phosphate  (cytosol)
   Genes: g.239961.CDS.675 or g.239961.CDS.652

15. Phosphoribosylpyrophosphate Synthetase (PRPPS), EC 2.7.6.1
   ATP + alpha-D-Ribose 5-phosphate <-> AMP + H+ + 5-Phospho-alpha-D-ribose 1-diphosphate  (cytosol)
   Genes: g.239961.CDS.1814 or g.239961.CDS.1569

16. D-Ribulokinase (RBK_D), EC 2.7.1.47
   ATP + D-ribulose -> ADP + H+ + D-ribulose 5-phosphate(2-)  (cytosol)
   Genes: g.239961.CDS.1376 or g.239961.CDS.1876

17. L-ribulokinase (L-ribulose) (RBK_L1), EC 2.7.1.16
   ATP + L-Ribulose -> ADP + H+ + L-Ribulose 5-phosphate  (cytosol)
   Genes: g.239961.CDS.1376

18. Xylulokinase (XYLK), EC 2.7.1.17
   ATP + D-xylulose -> ADP + H+ + D-xylulose 5-phosphate(2-)  (cytosol)
   Genes: g.239961.CDS.1833

Genes: g.239961.CDS.652, g.239961.CDS.675, g.239961.CDS.1282, g.239961.CDS.736, 547043.8.998_46.peg, 547043.8.426_18.peg, 547043.8.995_18.peg, g.239961.CDS.4, 547043.8.1000_31.peg, g.239961.CDS.1814, g.239961.CDS.1569, g.239961.CDS.1376, g.239961.CDS.1876, g.239961.CDS.1835, g.239961.CDS.1448, 547043.8.252_39.peg, 547043.8.1240_41.peg, 547043.8.1241_42.peg, g.239961.CDS.1833